Citric Acid Cycle in Bacillus subtilis subsp. subtilis str. 168
Subsystem of th2_transposed_filled_constrained (YahyaFarooqi/AntiGEM), a genome-scale metabolic model of Bacillus subtilis subsp. subtilis str. 168. It holds 8 reactions and 14 genes.
The model file names no subsystems; reactions are grouped by the subsystem or pathway that their identifiers have in BiGG, VMH, KEGG or MetaCyc, so a group may be only a fragment of its pathway.

1. Succinate dehydrogenase, EC 1.3.5.1
   FAD + Succinate <=> FADH2 + Fumarate  (cytosol)
   Genes: sdhC and sdhA and sdhB

2. Fumarase, EC 4.2.1.2
   Fumarate + H2O <=> L-Malate  (cytosol)
   Genes: fumC

3. Malate dehydrogenase, EC 1.1.1.37, 1.1.1.299
   L-Malate + NAD+ <=> H+ + NADH + Oxaloacetate  (cytosol)
   Genes: mdh

4. Citrate synthase, EC 2.3.3.16, 2.3.3.1, 2.3.3.3
   Acetyl-CoA + H2O + Oxaloacetate => Citrate + CoA + H+  (cytosol)
   Genes: citA or citZ

5. Aconitate hydratase, EC 4.2.1.3
   Citrate <=> Isocitrate  (cytosol)
   Genes: citB

6. Isocitrate dehydrogenase (NADP), EC 1.1.1.42
   Isocitrate + NADP+ <=> 2-Oxoglutarate + CO2 + NADPH  (cytosol)
   Genes: icd

7. 2-Oxogluterate dehydrogenase, EC 1.2.1.52, 2.3.1.61, 1.8.1.4, 1.2.4.2
   2-Oxoglutarate + CoA + NAD+ => CO2 + NADH + Succinyl-CoA  (cytosol)
   Genes: odhA and odhB and pdhD

8. Succinyl-CoA synthetase (ADP-forming), EC 6.2.1.5
   ATP + CoA + Succinate <=> ADP + Phosphate + Succinyl-CoA  (cytosol)
   Genes: sucC and sucD